MetaCyc:methylerythritol phosphate pathway I in an organism or community that the file does not name
Subsystem of Model Exported from COBRA Toolbox (emilpaulitz/PCM), a genome-scale metabolic model of an organism or community that the file does not name. It holds 12 reactions and 8 genes.

1. CDP-ME_kinase (CDPMEK_h), EC 2.7.1.148
   Adenosine 5-triphosphate + 4-Cytidine_5-diphospho-2-C-methyl-D-erythritol + 0.487235 prot_G00466 → Adenosine 5-diphosphate + H+, proton + 2-Phospho-4-cytidine_5-diphospho-2-C-methyl-D-erythritol  (chloroplast)
   Genes: ATAre_1_2G25660

2. 1-deoxy-D-xylulose-5-phosphate_isomeroreductase (reversible) (DXPRI_h_REV), EC 1.1.1.267
   NADPH + H+, proton + 1-Deoxy-D-xylulose_5-phosphate + 2.72885 prot_G01523 → NADP+ + 2-C-Methyl-D-erythritol_4-phosphate  (chloroplast)
   Genes: ATAre_1_5G60470

3. 1-deoxy-D-xylulose-5-phosphate_isomeroreductase (DXPRI_h), EC 1.1.1.267
   NADP+ + 2-C-Methyl-D-erythritol_4-phosphate + 2.72885 prot_G01523 → NADPH + H+, proton + 1-Deoxy-D-xylulose_5-phosphate  (chloroplast)
   Genes: ATAre_1_5G60470

4. 1-deoxy-D-xylulose-5-phosphate_synthase (DXS_h_EXP_1), EC 2.2.1.7
   Pyruvate + H+, proton + Glyceraldehyde 3-phosphate + 31.685 prot_G00767 → 1-Deoxy-D-xylulose_5-phosphate + CO2, carbon dioxide  (chloroplast)
   Genes: ATAre_1_3G30600

5. 1-deoxy-D-xylulose-5-phosphate_synthase (DXS_h_EXP_2), EC 2.2.1.7
   Pyruvate + H+, proton + Glyceraldehyde 3-phosphate + 33.4733 prot_G01068 → 1-Deoxy-D-xylulose_5-phosphate + CO2, carbon dioxide  (chloroplast)
   Genes: ATAre_1_4G22700

6. 2-C-methyl-D-erythritol 4-phosphate cytidylyltransferase (MEPCT_h), EC 2.7.7.60
   H+, proton + 2-C-Methyl-D-erythritol_4-phosphate + Cytidine triphosphate + 0.310545 prot_G00635 → Diphosphate, Pyrophosphate + 4-Cytidine_5-diphospho-2-C-methyl-D-erythritol  (chloroplast)
   Genes: ATAre_1_2G11320

7. 2-C-methyl-D-erythritol_4-phosphate_cytidylyltransferase (reversible) (MEPCT_h_REV), EC 2.7.7.60
   Diphosphate, Pyrophosphate + 4-Cytidine_5-diphospho-2-C-methyl-D-erythritol + 0.310545 prot_G00635 → H+, proton + 2-C-Methyl-D-erythritol_4-phosphate + Cytidine triphosphate  (chloroplast)
   Genes: ATAre_1_2G11320

8. 2-Phospho-4-(cytidine 5'-diphospho)-2-C-methyl-D-erythritol CMP-lyase (cyclizing) (R05637), EC 4.6.1.12
   2-Phospho-4-cytidine_5-diphospho-2-C-methyl-D-erythritol + 2.29444 prot_G00058 → 2-C-Methyl-D-erythritol 2 4-cyclodiphosphate + Cytidine 5-monophosphate  (chloroplast)
   Genes: ATAre_1_1G55880

9. isopentenyl-diphosphate Delta3-Delta2-isomerase (R01123_EXP_1), EC 5.3.3.2
   [PR0101] Isopentenyl_diphosphate + 0.000255333 prot_G00811 → Dimethylallyl_diphosphate  (chloroplast)
   Genes: ATAre_1_3G11830

10. isopentenyl-diphosphate Delta3-Delta2-isomerase (reversible) (R01123_REV_EXP_1), EC 5.3.3.2
   Dimethylallyl_diphosphate + 0.000255333 prot_G00811 → [PR0101] Isopentenyl_diphosphate  (chloroplast)
   Genes: ATAre_1_3G11830

11. isopentenyl-diphosphate Delta3-Delta2-isomerase (R01123_EXP_2), EC 5.3.3.2
   [PR0101] Isopentenyl_diphosphate + 0.000259457 prot_G01498 → Dimethylallyl_diphosphate  (chloroplast)
   Genes: ATAre_1_5G24010

12. isopentenyl-diphosphate Delta3-Delta2-isomerase (reversible) (R01123_REV_EXP_2), EC 5.3.3.2
   Dimethylallyl_diphosphate + 0.000259457 prot_G01498 → [PR0101] Isopentenyl_diphosphate  (chloroplast)
   Genes: ATAre_1_5G24010